A KEGG organism pathway
Organism: Niallia taxi (Prokaryotes > Bacteria > Bacilli > Niallia)
Derived from the reference map by orthology, which does not show that the pathway is active here.

## Reactions
  Catechol => 2-Hydroxymuconate semialdehyde. Catechol + Oxygen <=> 2-Hydroxymuconate semialdehyde (R00816, EC 1.13.11.2). Catalysed by catechol 2,3-dioxygenase: NQZ71_00030.
  2-Hydroxymuconate <=> gamma-Oxalocrotonate (R03966, EC 5.3.2.6). Catalysed by 4-oxalocrotonate tautomerase: NQZ71_03270.
  4-Hydroxy-2-oxopentanoate => Pyruvate + Acetaldehyde. Acetaldehyde + Pyruvate <=> 4-Hydroxy-2-oxopentanoate (R00750, EC 4.1.3.39). Catalysed by 4-hydroxy 2-oxovalerate aldolase: NQZ71_23710.
  Acetaldehyde => Acetyl-CoA. Acetaldehyde + CoA + NAD+ <=> Acetyl-CoA + NADH + H+ (R00228, EC 1.2.1.10). Catalysed by acetaldehyde dehydrogenase / alcohol dehydrogenase: adhE (NQZ71_05055).
  4-Methylcatechol => 2-Hydroxy-5-methyl-cis,cis-muconic semialdehyde. 4-Methylcatechol + Oxygen <=> 2-Hydroxy-5-methyl-cis,cis-muconic semialdehyde (R05295, EC 1.13.11.2). Catalysed by catechol 2,3-dioxygenase: NQZ71_00030.
  2-Hydroxy-5-methyl-cis,cis-muconate <=> 2-Oxo-5-methyl-cis-muconate (R05389, EC 5.3.2.6). Catalysed by 4-oxalocrotonate tautomerase: NQZ71_03270.
  2-Carboxy-2,5-dihydro-5-oxofuran-2-acetate => 2-Oxo-2,3-dihydrofuran-5-acetate. 2-Carboxy-2,5-dihydro-5-oxofuran-2-acetate <=> 2-Oxo-2,3-dihydrofuran-5-acetate + CO2 (R03470, EC 4.1.1.44). Catalysed by 4-carboxymuconolactone decarboxylase: NQZ71_23440.
  2,3-Dihydroxytoluene => 2-Hydroxy-6-keto-2,4-heptadienoate. 2,3-Dihydroxytoluene + Oxygen <=> 2-Hydroxy-6-keto-2,4-heptadienoate (R04089, EC 1.13.11.2). Catalysed by catechol 2,3-dioxygenase: NQZ71_00030.
  4-Hydroxyphenylacetate => 3,4-Dihydroxyphenylacetate. 4-Hydroxyphenylacetate + Oxygen + NADH + H+ <=> 3,4-Dihydroxyphenylacetate + NAD+ + H2O (R02698, EC 1.14.14.9). Catalysed by 4-hydroxyphenylacetate 3-monooxygenase: hpaB (NQZ71_10155).
  3-Vinylcatechol => 2-Hydroxy-6-oxoocta-2,4,7-trienoate. 3-Vinylcatechol + Oxygen <=> 2-Hydroxy-6-oxoocta-2,4,7-trienoate (R05404, EC 1.13.11.2). Catalysed by catechol 2,3-dioxygenase: NQZ71_00030.
  1-Hydroxymethylnaphthalene => 1-Naphthaldehyde. 1-Hydroxymethylnaphthalene + NAD+ <=> 1-Naphthaldehyde + NADH + H+ (R06917, EC 1.1.1.1). Catalysed by S-(hydroxymethyl)glutathione dehydrogenase / alcohol dehydrogenase: NQZ71_13455, NQZ71_22490; acetaldehyde dehydrogenase / alcohol dehydrogenase: adhE.
  (2-Naphthyl)methanol => 2-Naphthaldehyde. (2-Naphthyl)methanol + NAD+ <=> 2-Naphthaldehyde + NADH + H+ (R06927, EC 1.1.1.1). Catalysed by S-(hydroxymethyl)glutathione dehydrogenase / alcohol dehydrogenase: NQZ71_13455, NQZ71_22490; acetaldehyde dehydrogenase / alcohol dehydrogenase: adhE.

The pathway described above: Degradation of aromatic compounds - Niallia taxi
KEGG pathway ntx01220
Class: Pathway map
